Cardiolipin Biosynthesis CL(18:2(9Z,12Z)/20:2(11Z,14Z)/16:0/20:2(11Z,14Z)) (SMP0217940)

Organism: Homo sapiens
Category: Metabolite Pathway / Metabolic

Description
Cardiolipin (CL) is an important component of the inner mitochondrial membrane where it constitutes about 20% of the total lipid composition. It is essential for the optimal function of numerous enzymes that are involved in mitochondrial energy metabolism (Wikipedia). Cardiolipin biosynthesis occurs mainly in the mitochondria, but there also exists an alternative synthesis route for CDP-diacylglycerol that takes place in the endoplasmic reticulum. This second route may supplement this pathway. All membrane-localized enzymes are coloured dark green in the image. First, dihydroxyacetone phosphate (or glycerone phosphate) from glycolysis is used by the cytosolic enzyme glycerol-3-phosphate dehydrogenase [NAD(+)] to synthesize sn-glycerol 3-phosphate. Second, the mitochondrial outer membrane enzyme glycerol-3-phosphate acyltransferase esterifies an acyl-group to the sn-1 position of sn-glycerol 3-phosphate to form 1-acyl-sn-glycerol 3-phosphate (lysophosphatidic acid or LPA). Third, the enzyme 1-acyl-sn-glycerol-3-phosphate acyltransferase converts LPA into phosphatidic acid (PA or 1,2-diacyl-sn-glycerol 3-phosphate) by esterifying an acyl-group to the sn-2 position of the glycerol backbone. PA is then transferred to the inner mitochondrial membrane to continue cardiolipin synthesis. Fourth, magnesium-dependent phosphatidate cytidylyltransferase catalyzes the conversion of PA into CDP-diacylglycerol. Fifth, CDP-diacylglycerol--glycerol-3-phosphate 3-phosphatidyltransferase synthesizes phosphatidylglycerophosphate (PGP). Sixth, phosphatidylglycerophosphatase and protein-tyrosine phosphatase dephosphorylates PGP to form phosphatidylglycerol (PG). Last, cardiolipin synthase catalyzes the synthesis of cardiolipin by transferring a phosphatidyl group from a second CDP-diacylglycerol to PG. It requires a divalent metal cation cofactor.

References
PMID 16678169, PMID 21173190, PMID 22409430, PMID 16460752, PMID 24549054, PMID 7772607, PMID 14702039, PMID 17974005